A KEGG organism pathway
Organism: Hydrogenophaga sp. PAMC20947 (Prokaryotes > Bacteria > Betaproteobacteria > Hydrogenophaga)
The steps and any description are KEGG's general ones. This genome's genes are matched to them by orthology.

## Reactions
- 1-Acyl-sn-glycerol 3-phosphate => Phosphatidate. Phosphatidate + CoA <=> 1-Acyl-sn-glycerol 3-phosphate + Acyl-CoA (R02241, EC 2.3.1.51). Catalysed by 1-acyl-sn-glycerol-3-phosphate acyltransferase: E5678_14210, E5678_20885.
- 1,2-Diacyl-sn-glycerol => Triacylglycerol. Triacylglycerol + CoA <=> 1,2-Diacyl-sn-glycerol + Acyl-CoA (R02251, EC 2.3.1.20). Catalysed by wax synthase / diacylglycerol O-acyltransferase: E5678_00295, E5678_19935.
- Glycerol => sn-Glycerol 3-phosphate. ATP + Glycerol <=> ADP + sn-Glycerol 3-phosphate (R00847, EC 2.7.1.30). Catalysed by glycerol kinase: glpK (E5678_14500).
- Acyl phosphate + sn-Glycerol 3-phosphate => 1-Acyl-sn-glycerol 3-phosphate. Acyl phosphate + sn-Glycerol 3-phosphate <=> 1-Acyl-sn-glycerol 3-phosphate + Orthophosphate (R12241, EC 2.3.1.275). Catalysed by acyl phosphate:glycerol-3-phosphate acyltransferase: plsY (E5678_10515).
- 1,2-Diacyl-sn-glycerol => Phosphatidate. ATP + 1,2-Diacyl-sn-glycerol <=> ADP + Phosphatidate (R02240, EC 2.7.1.107). Catalysed by diacylglycerol kinase (ATP): E5678_04555.
- 1,2-Diacyl-sn-glycerol => 1,2-Diacyl-3-alpha-D-glucosyl-sn-glycerol. UDP-glucose + 1,2-Diacyl-sn-glycerol <=> UDP + 1,2-Diacyl-3-alpha-D-glucosyl-sn-glycerol (R10850, EC 2.4.1.337). Catalysed by 1,2-diacylglycerol 3-alpha-glucosyltransferase/glucuronosyltransferase: E5678_06265.
- D-Glyceraldehyde <=> D-Glycerate. D-Glyceraldehyde + NAD+ + H2O <=> D-Glycerate + NADH + H+ (R01752, EC 1.2.1.3). Catalysed by aldehyde dehydrogenase (NAD+): E5678_13145, E5678_13975, E5678_17340.
- D-Glycerate => 2-Phospho-D-glycerate. D-Glycerate + ATP <=> 2-Phospho-D-glycerate + ADP (R08572, EC 2.7.1.165). Catalysed by glycerate 2-kinase: E5678_00105.
- Glycerol <=> D-Glyceraldehyde. Glycerol + NADP+ <=> D-Glyceraldehyde + NADPH + H+ (R01041, EC 1.1.1.2). Catalysed by alcohol dehydrogenase (NADP+): E5678_14645.
- Acyl-[acyl-carrier protein] => Acyl phosphate. Acyl-[acyl-carrier protein] + Orthophosphate <=> Acyl phosphate + Acyl-carrier protein (R12240, EC 2.3.1.274). Catalysed by phosphate acyltransferase: plsX (E5678_00870).

Name of this pathway: Glycerolipid metabolism - Hydrogenophaga sp. PAMC20947
KEGG pathway hyc00561
Class: Metabolism > Lipid metabolism
